Metabolic pathways - Halioxenophilus aromaticivorans (part 2 of 5)
KEGG pathway haro01100
Organism: Halioxenophilus aromaticivorans (Prokaryotes > Bacteria > other Gammaproteobacteria > Halioxenophilus)
Derived from the reference map by orthology, which does not show that the pathway is active here.
Only part of this genome's gene assignments is listed here.

## PreQ1 biosynthesis, GTP => 7-Aminomethyl-7-deazaguanine (module M00988, complete in this genome)
8) 7-Cyano-7-carbaguanine <=> 7-Aminomethyl-7-carbaguanine. 7-Aminomethyl-7-carbaguanine + 2 NADP+ <=> 7-Cyano-7-carbaguanine + 2 NADPH + 2 H+ (R07605, EC 1.7.1.13). Catalysed by 7-cyano-7-deazaguanine reductase: queF (R50071_33280).

## Citrate cycle, first carbon oxidation, oxaloacetate => 2-oxoglutarate (module M00010, complete in this genome)
1) Oxaloacetate + Acetyl-CoA <=> Citrate. Citrate + CoA <=> Acetyl-CoA + H2O + Oxaloacetate (R00351, EC 2.3.3.1, 2.3.3.5). Catalysed by citrate synthase: gltA (R50071_32500); 2-methylcitrate synthase: prpC (R50071_31630).
2) Citrate <=> Isocitrate. Citrate <=> cis-Aconitate + H2O (R01325, EC 4.2.1.3). Catalysed by aconitate hydratase 2 / 2-methylisocitrate dehydratase: acnB (R50071_28970); aconitate hydratase A / 2-methylisocitrate dehydratase: acnA (R50071_22240). Then: Isocitrate <=> cis-Aconitate + H2O (R01900, EC 4.2.1.3). Catalysed by aconitate hydratase 2 / 2-methylisocitrate dehydratase: acnB; aconitate hydratase A / 2-methylisocitrate dehydratase: acnA. Alternatively: Citrate <=> Isocitrate (R01324, EC 4.2.1.3). Catalysed by aconitate hydratase 2 / 2-methylisocitrate dehydratase: acnB; aconitate hydratase A / 2-methylisocitrate dehydratase: acnA.
3) Isocitrate <=> 2-Oxoglutarate. Isocitrate + NADP+ <=> Oxalosuccinate + NADPH + H+ (R01899, EC 1.1.1.42). Catalysed by isocitrate dehydrogenase: R50071_07160. Then: Oxalosuccinate <=> 2-Oxoglutarate + CO2 (R00268, EC 1.1.1.42). Catalysed by isocitrate dehydrogenase: R50071_07160. Alternatively: Isocitrate + NADP+ <=> 2-Oxoglutarate + CO2 + NADPH + H+ (R00267, EC 1.1.1.42). Catalysed by isocitrate dehydrogenase: R50071_07160.

## UDP-MurNAc biosynthesis, Fru-6P => UDP-MurNAc (module M00995, complete in this genome)
1) D-Fructose 6-phosphate <=> D-Glucosamine 6-phosphate. L-Glutamine + D-Fructose 6-phosphate <=> L-Glutamate + D-Glucosamine 6-phosphate (R00768, EC 2.6.1.16). Catalysed by glutamine---fructose-6-phosphate transaminase (isomerizing): glmS (R50071_50300).
2) D-Glucosamine 6-phosphate <=> alpha-D-Glucosamine 1-phosphate. alpha-D-Glucosamine 1-phosphate <=> D-Glucosamine 6-phosphate (R02060, EC 5.4.2.10). Catalysed by phosphoglucosamine mutase: glmM (R50071_09600).
3) alpha-D-Glucosamine 1-phosphate <=> N-Acetyl-alpha-D-glucosamine 1-phosphate. Acetyl-CoA + alpha-D-Glucosamine 1-phosphate <=> CoA + N-Acetyl-alpha-D-glucosamine 1-phosphate (R05332, EC 2.3.1.157). Catalysed by bifunctional UDP-N-acetylglucosamine pyrophosphorylase / glucosamine-1-phosphate N-acetyltransferase: glmU (R50071_50310).
4) N-Acetyl-alpha-D-glucosamine 1-phosphate <=> UDP-N-acetyl-alpha-D-glucosamine. UTP + N-Acetyl-alpha-D-glucosamine 1-phosphate <=> Diphosphate + UDP-N-acetyl-alpha-D-glucosamine (R00416, EC 2.7.7.23). Catalysed by bifunctional UDP-N-acetylglucosamine pyrophosphorylase / glucosamine-1-phosphate N-acetyltransferase: glmU.
5) UDP-N-acetyl-alpha-D-glucosamine <=> UDP-N-acetyl-3-(1-carboxyvinyl)-D-glucosamine. Phosphoenolpyruvate + UDP-N-acetyl-alpha-D-glucosamine <=> UDP-N-acetyl-3-(1-carboxyvinyl)-D-glucosamine + Orthophosphate (R00660, EC 2.5.1.7). Catalysed by UDP-N-acetylglucosamine 1-carboxyvinyltransferase: murA (R50071_35670).
6) UDP-N-acetyl-3-(1-carboxyvinyl)-D-glucosamine <=> UDP-N-acetylmuramate. UDP-N-acetylmuramate + NAD+ <=> UDP-N-acetyl-3-(1-carboxyvinyl)-D-glucosamine + NADH + H+ (R03191, EC 1.3.1.98). Catalysed by UDP-N-acetylmuramate dehydrogenase: murB (R50071_26530). Alternatively: UDP-N-acetylmuramate + NADP+ <=> UDP-N-acetyl-3-(1-carboxyvinyl)-D-glucosamine + NADPH + H+ (R03192, EC 1.3.1.98). Catalysed by UDP-N-acetylmuramate dehydrogenase: murB.

## Methylcitrate cycle (module M00982, complete in this genome)
1) Oxaloacetate + Propanoyl-CoA <=> 2-Methylcitrate. 2-Methylcitrate + CoA <=> Propanoyl-CoA + Oxaloacetate + H2O (R00931, EC 2.3.3.5). Catalysed by 2-methylcitrate synthase: prpC.
2) 2-Methylcitrate <=> 2-Methyl-trans-aconitate. 2-Methylcitrate <=> 2-Methyl-trans-aconitate + H2O (R11263, EC 4.2.1.117). Catalysed by 2-methylcitrate dehydratase (2-methyl-trans-aconitate forming): acnD (R50071_31620).
3) 2-Methyl-trans-aconitate <=> (Z)-But-2-ene-1,2,3-tricarboxylate (R11264, EC 5.3.3.-). Catalysed by 2-methylaconitate isomerase: prpF (R50071_31610).
4) (Z)-But-2-ene-1,2,3-tricarboxylate <=> (2S,3R)-3-Hydroxybutane-1,2,3-tricarboxylate. (2S,3R)-3-Hydroxybutane-1,2,3-tricarboxylate <=> (Z)-But-2-ene-1,2,3-tricarboxylate + H2O (R04425, EC 4.2.1.99). Catalysed by aconitate hydratase 2 / 2-methylisocitrate dehydratase: acnB; aconitate hydratase A / 2-methylisocitrate dehydratase: acnA.
5) (2S,3R)-3-Hydroxybutane-1,2,3-tricarboxylate <=> Succinate. (2S,3R)-3-Hydroxybutane-1,2,3-tricarboxylate <=> Pyruvate + Succinate (R00409, EC 4.1.3.30). Catalysed by methylisocitrate lyase: prpB (R50071_31640).
6) Succinate <=> Fumarate. Quinone + Succinate <=> Hydroquinone + Fumarate (R02164, EC 1.3.5.1). Catalysed by succinate dehydrogenase flavoprotein subunit: sdhA (R50071_32490); succinate dehydrogenase iron-sulfur subunit: R50071_32480; succinate dehydrogenase cytochrome b subunit: sdhC (R50071_29540).
7) Fumarate <=> (S)-Malate. (S)-Malate <=> Fumarate + H2O (R01082, EC 4.2.1.2). Catalysed by fumarate hydratase, class II: fumC (R50071_49540).
8) (S)-Malate <=> Oxaloacetate. Reaction R00342 or R00361.

## Pyridoxal phosphate biosynthesis, erythrose-4P => pyridoxal-P (module M00124, complete in this genome)
1) D-Erythrose 4-phosphate <=> 4-Phospho-D-erythronate. D-Erythrose 4-phosphate + NAD+ + H2O <=> 4-Phospho-D-erythronate + NADH + H+ (R01825, EC 1.2.1.72). Catalysed by D-erythrose 4-phosphate dehydrogenase: epd (R50071_04220).
2) 4-Phospho-D-erythronate <=> 2-Oxo-3-hydroxy-4-phosphobutanoate. 4-Phospho-D-erythronate + NAD+ <=> 2-Oxo-3-hydroxy-4-phosphobutanoate + NADH + H+ (R04210, EC 1.1.1.290). Catalysed by erythronate-4-phosphate dehydrogenase: pdxB (R50071_33380).
3) 2-Oxo-3-hydroxy-4-phosphobutanoate <=> O-Phospho-4-hydroxy-L-threonine. O-Phospho-4-hydroxy-L-threonine + 2-Oxoglutarate <=> 2-Oxo-3-hydroxy-4-phosphobutanoate + L-Glutamate (R05085, EC 2.6.1.52). Catalysed by phosphoserine aminotransferase: R50071_26450.
4) O-Phospho-4-hydroxy-L-threonine <=> 2-Amino-3-oxo-4-phosphonooxybutyrate. O-Phospho-4-hydroxy-L-threonine + NAD+ <=> 2-Amino-3-oxo-4-phosphonooxybutyrate + NADH + H+ (R05681, EC 1.1.1.262). Catalysed by 4-hydroxythreonine-4-phosphate dehydrogenase: pdxA (R50071_09170).
5) 2-Amino-3-oxo-4-phosphonooxybutyrate <=> 3-Amino-2-oxopropyl phosphate. 2-Amino-3-oxo-4-phosphonooxybutyrate <=> 3-Amino-2-oxopropyl phosphate + CO2 (R07406, EC 1.1.1.262). Catalysed by 4-hydroxythreonine-4-phosphate dehydrogenase: pdxA.
6) 3-Amino-2-oxopropyl phosphate <=> Pyridoxine phosphate. Reaction R05838.
7) Pyridoxine phosphate <=> Pyridoxal phosphate. Pyridoxine phosphate + Oxygen <=> Hydrogen peroxide + Pyridoxal phosphate (R00278, EC 1.4.3.5). Catalysed by pyridoxamine 5'-phosphate oxidase: pdxH (R50071_32660).

## Shikimate pathway, phosphoenolpyruvate + erythrose-4P => chorismate (module M00022, complete in this genome)
1) Phosphoenolpyruvate + D-Erythrose 4-phosphate <=> 2-Dehydro-3-deoxy-D-arabino-heptonate 7-phosphate. Phosphoenolpyruvate + D-Erythrose 4-phosphate + H2O <=> 2-Dehydro-3-deoxy-D-arabino-heptonate 7-phosphate + Orthophosphate (R01826, EC 2.5.1.54). Catalysed by 3-deoxy-7-phosphoheptulonate synthase: R50071_23380.
2) 2-Dehydro-3-deoxy-D-arabino-heptonate 7-phosphate <=> 3-Dehydroquinate. 2-Dehydro-3-deoxy-D-arabino-heptonate 7-phosphate <=> 3-Dehydroquinate + Orthophosphate (R03083, EC 4.2.3.4). Catalysed by 3-dehydroquinate synthase: aroB (R50071_03960).
3) 3-Dehydroquinate <=> 3-Dehydroshikimate. 3-Dehydroquinate <=> 3-Dehydroshikimate + H2O (R03084, EC 4.2.1.10). Catalysed by 3-dehydroquinate dehydratase II: aroQ (R50071_49670).
4) 3-Dehydroshikimate <=> Shikimate. Shikimate + NADP+ <=> 3-Dehydroshikimate + NADPH + H+ (R02413, EC 1.1.1.25). Catalysed by shikimate dehydrogenase: aroE (R50071_00410).
5) Shikimate <=> Shikimate 3-phosphate. Reaction R02412.
6) Shikimate 3-phosphate <=> 5-O-(1-Carboxyvinyl)-3-phosphoshikimate. Reaction R03460.
7) 5-O-(1-Carboxyvinyl)-3-phosphoshikimate <=> Chorismate. 5-O-(1-Carboxyvinyl)-3-phosphoshikimate <=> Chorismate + Orthophosphate (R01714, EC 4.2.3.5). Catalysed by chorismate synthase: aroC (R50071_28020).

## Guanine ribonucleotide biosynthesis, IMP => GDP,GTP (module M00050, complete in this genome)
1) IMP <=> Xanthosine 5'-phosphate. IMP + NAD+ + H2O <=> Xanthosine 5'-phosphate + NADH + H+ (R01130, EC 1.1.1.205). Catalysed by IMP dehydrogenase: guaB (R50071_25910).
2) Xanthosine 5'-phosphate <=> GMP. ATP + Xanthosine 5'-phosphate + Ammonia <=> AMP + Diphosphate + GMP (R01230, EC 6.3.5.2). Catalysed by GMP synthase (glutamine-hydrolysing): guaA (R50071_25900). Alternatively: ATP + Xanthosine 5'-phosphate + L-Glutamine + H2O <=> AMP + Diphosphate + GMP + L-Glutamate (R01231, EC 6.3.5.2). Catalysed by GMP synthase (glutamine-hydrolysing): guaA.
3) GMP <=> GDP. ATP + GMP <=> ADP + GDP (R00332, EC 2.7.4.8). Catalysed by guanylate kinase: gmk (R50071_01360).
4) GDP <=> GTP. ATP + GDP <=> ADP + GTP (R00330, EC 2.7.4.6). Catalysed by nucleoside-diphosphate kinase: ndk (R50071_18300).

## Pyrimidine ribonucleotide biosynthesis, UMP => UDP/UTP,CDP/CTP (module M00052, complete in this genome)
1) UMP <=> UDP. ATP + UMP <=> ADP + UDP (R00158, EC 2.7.4.22). Catalysed by uridylate kinase: pyrH (R50071_13800).
2) UDP <=> UTP. ATP + UDP <=> ADP + UTP (R00156, EC 2.7.4.6). Catalysed by nucleoside-diphosphate kinase: ndk.
3) UTP <=> CTP. ATP + UTP + Ammonia <=> ADP + Orthophosphate + CTP (R00571, EC 6.3.4.2). Catalysed by CTP synthase: R50071_31750. Alternatively: ATP + UTP + L-Glutamine + H2O <=> ADP + Orthophosphate + CTP + L-Glutamate (R00573, EC 6.3.4.2). Catalysed by CTP synthase: R50071_31750.
4) CTP <=> CDP. ATP + CDP <=> ADP + CTP (R00570, EC 2.7.4.6). Catalysed by nucleoside-diphosphate kinase: ndk.

## Gluconeogenesis, oxaloacetate => fructose-6P (module M00003, complete in this genome)
1) Oxaloacetate <=> Phosphoenolpyruvate. ATP + Oxaloacetate <=> ADP + Phosphoenolpyruvate + CO2 (R00341, EC 4.1.1.49). Catalysed by phosphoenolpyruvate carboxykinase (ATP): R50071_11150.
2) Phosphoenolpyruvate <=> 2-Phospho-D-glycerate. 2-Phospho-D-glycerate <=> Phosphoenolpyruvate + H2O (R00658, EC 4.2.1.11). Catalysed by enolase 1/2/3: eno (R50071_31730).
3) 2-Phospho-D-glycerate <=> 3-Phospho-D-glycerate (R01518, EC 5.4.2.11). Catalysed by 2,3-bisphosphoglycerate-dependent phosphoglycerate mutase: gpmA (R50071_06720).
4) 3-Phospho-D-glycerate <=> 3-Phospho-D-glyceroyl phosphate. Reaction R01512.
5) 3-Phospho-D-glyceroyl phosphate <=> D-Glyceraldehyde 3-phosphate. Reaction R01061 or R01063.
6) D-Glyceraldehyde 3-phosphate <=> Glycerone phosphate (R01015, EC 5.3.1.1). Catalysed by triosephosphate isomerase (TIM): tpiA (R50071_09610).
7) Glycerone phosphate + D-Glyceraldehyde 3-phosphate <=> D-Fructose 1,6-bisphosphate. Reaction R01068.
8) D-Fructose 1,6-bisphosphate <=> D-Fructose 6-phosphate. D-Fructose 1,6-bisphosphate + H2O <=> D-Fructose 6-phosphate + Orthophosphate (R00762, EC 3.1.3.11). Catalysed by fructose-1,6-bisphosphatase I: R50071_06320.

## Pentose phosphate pathway, non-oxidative phase, fructose-6P => ribose-5P (module M00007, complete in this genome)
1) D-Fructose 6-phosphate + D-Glyceraldehyde 3-phosphate <=> D-Erythrose 4-phosphate + D-Xylulose 5-phosphate (R01067, EC 2.2.1.1). Catalysed by transketolase: tkt (R50071_04230).
2) D-Erythrose 4-phosphate + D-Fructose 6-phosphate <=> Sedoheptulose 7-phosphate + D-Glyceraldehyde 3-phosphate. Sedoheptulose 7-phosphate + D-Glyceraldehyde 3-phosphate <=> D-Erythrose 4-phosphate + D-Fructose 6-phosphate (R08575, EC 2.2.1.2). Catalysed by transaldolase: tal (R50071_18070).
3) Sedoheptulose 7-phosphate + D-Glyceraldehyde 3-phosphate <=> D-Ribose 5-phosphate + D-Xylulose 5-phosphate (R01641, EC 2.2.1.1). Catalysed by transketolase: tkt.
4) D-Xylulose 5-phosphate <=> D-Ribulose 5-phosphate. D-Ribulose 5-phosphate <=> D-Xylulose 5-phosphate (R01529, EC 5.1.3.1). Catalysed by ribulose-phosphate 3-epimerase: rpe (R50071_09230).
5) D-Ribulose 5-phosphate <=> D-Ribose 5-phosphate. D-Ribose 5-phosphate <=> D-Ribulose 5-phosphate (R01056, EC 5.3.1.6). Catalysed by ribose 5-phosphate isomerase A: rpiA (R50071_46820).

## Biotin biosynthesis, pimeloyl-ACP/CoA => biotin (module M00123, complete in this genome)
1) Pimeloyl-[acyl-carrier protein] <=> 8-Amino-7-oxononanoate. Pimeloyl-[acyl-carrier protein] + L-Alanine <=> 8-Amino-7-oxononanoate + Acyl-carrier protein + CO2 (R10124, EC 2.3.1.47). Catalysed by 8-amino-7-oxononanoate synthase: bioF (R50071_11340).
2) New starting compound: Pimeloyl-CoA <=> 8-Amino-7-oxononanoate. Pimeloyl-CoA + L-Alanine <=> 8-Amino-7-oxononanoate + CoA + CO2 (R03210, EC 2.3.1.47). Catalysed by 8-amino-7-oxononanoate synthase: bioF.
3) 8-Amino-7-oxononanoate <=> 7,8-Diaminononanoate. S-Adenosyl-L-methionine + 8-Amino-7-oxononanoate <=> S-Adenosyl-4-methylthio-2-oxobutanoate + 7,8-Diaminononanoate (R03231, EC 2.6.1.62). Catalysed by adenosylmethionine---8-amino-7-oxononanoate aminotransferase: bioA (R50071_27960).
4) 7,8-Diaminononanoate <=> Dethiobiotin. ATP + 7,8-Diaminononanoate + CO2 <=> ADP + Orthophosphate + Dethiobiotin (R03182, EC 6.3.3.3). Catalysed by dethiobiotin synthetase: bioD (R50071_11360).
5) Dethiobiotin <=> Biotin. Dethiobiotin + Sulfur donor + 2 S-Adenosyl-L-methionine + 2 e- + 2 H+ <=> Biotin + 2 L-Methionine + 2 5'-Deoxyadenosine (R01078, EC 2.8.1.6). Catalysed by biotin synthase: bioB (R50071_11330).

## Tryptophan biosynthesis, chorismate => tryptophan (module M00023, complete in this genome)
1) Chorismate <=> Anthranilate. Chorismate + Ammonia <=> Anthranilate + Pyruvate + H2O (R00985, EC 4.1.3.27). Catalysed by anthranilate synthase component I: trpE (R50071_09250). Alternatively: Chorismate + L-Glutamine <=> Anthranilate + Pyruvate + L-Glutamate (R00986, EC 4.1.3.27). Catalysed by anthranilate synthase component I: trpE.
2) Anthranilate <=> N-(5-Phospho-D-ribosyl)anthranilate. Reaction R01073.
3) N-(5-Phospho-D-ribosyl)anthranilate <=> 1-(2-Carboxyphenylamino)-1-deoxy-D-ribulose 5-phosphate. Reaction R03509.
4) 1-(2-Carboxyphenylamino)-1-deoxy-D-ribulose 5-phosphate <=> Indoleglycerol phosphate. 1-(2-Carboxyphenylamino)-1-deoxy-D-ribulose 5-phosphate <=> Indoleglycerol phosphate + CO2 + H2O (R03508, EC 4.1.1.48). Catalysed by indole-3-glycerol phosphate synthase: trpC (R50071_09280).
5) Indoleglycerol phosphate <=> L-Tryptophan. L-Serine + Indoleglycerol phosphate <=> L-Tryptophan + D-Glyceraldehyde 3-phosphate + H2O (R02722, EC 4.2.1.20). Catalysed by tryptophan synthase alpha chain: trpA (R50071_25450).

## Assimilatory sulfate reduction, sulfate => H2S (module M00176, complete in this genome)
1) Sulfate <=> Adenylyl sulfate. ATP + Sulfate <=> Diphosphate + Adenylyl sulfate (R00529, EC 2.7.7.4). Catalysed by bifunctional enzyme CysN/CysC: cysN (R50071_40520); sulfate adenylyltransferase subunit 1: R50071_19720; sulfate adenylyltransferase subunit 2: cysD_1 (R50071_19710), cysD_2 (R50071_40510).
2) Adenylyl sulfate <=> 3'-Phosphoadenylyl sulfate. ATP + Adenylyl sulfate <=> ADP + 3'-Phosphoadenylyl sulfate (R00509, EC 2.7.1.25). Catalysed by bifunctional enzyme CysN/CysC: cysN.
3) 3'-Phosphoadenylyl sulfate <=> Sulfite. Thioredoxin + 3'-Phosphoadenylyl sulfate <=> Thioredoxin disulfide + Sulfite + Adenosine 3',5'-bisphosphate (R02021, EC 1.8.4.8). Catalysed by phosphoadenosine phosphosulfate reductase: cysH (R50071_06590).
4) Sulfite <=> Hydrogen sulfide. Hydrogen sulfide + 3 NADP+ + 3 H2O <=> Sulfite + 3 NADPH + 3 H+ (R00858, EC 1.8.1.2). Catalysed by sulfite reductase (NADPH) flavoprotein alpha-component: R50071_46520.

## Glycine cleavage system (module M00621, complete in this genome)
1) Glycine + Lipoylprotein <=> [Protein]-S8-aminomethyldihydrolipoyllysine + CO2 (R03425, EC 1.4.4.2). Catalysed by glycine cleavage system P protein (glycine dehydrogenase): gcvP (R50071_49250).
2) [Protein]-S8-aminomethyldihydrolipoyllysine + Tetrahydrofolate <=> Dihydrolipoylprotein + 5,10-Methylenetetrahydrofolate + Ammonia (R04125, EC 2.1.2.10). Catalysed by glycine cleavage system T protein (aminomethyltransferase): gcvT (R50071_49240).
3) Dihydrolipoylprotein <=> Lipoylprotein. Dihydrolipoylprotein + NAD+ <=> Lipoylprotein + NADH + H+ (R03815, EC 1.8.1.4). Catalysed by dihydrolipoyl dehydrogenase: lpdA_1, lpdA_2.
4) From the substrate of step 2: Glycine + Tetrahydrofolate <=> Ammonia + 5,10-Methylenetetrahydrofolate. Glycine + Tetrahydrofolate + NAD+ <=> 5,10-Methylenetetrahydrofolate + Ammonia + CO2 + NADH + H+ (R01221, EC 1.4.1.27). Catalysed by glycine cleavage system P protein (glycine dehydrogenase): gcvP; dihydrolipoyl dehydrogenase: lpdA_1, lpdA_2; glycine cleavage system T protein (aminomethyltransferase): gcvT; glycine cleavage system H protein: gcvH (R50071_43360).

## Leucine biosynthesis, 2-oxoisovalerate => 2-oxoisocaproate (module M00432, complete in this genome)
1) 3-Methyl-2-oxobutanoic acid + Acetyl-CoA <=> alpha-Isopropylmalate. alpha-Isopropylmalate + CoA <=> Acetyl-CoA + 3-Methyl-2-oxobutanoic acid + H2O (R01213, EC 2.3.3.13). Catalysed by 2-isopropylmalate synthase: leuA (R50071_02670).
2) alpha-Isopropylmalate => (2R,3S)-3-Isopropylmalate. alpha-Isopropylmalate <=> 2-Isopropylmaleate + H2O (R03968, EC 4.2.1.33). Catalysed by 3-isopropylmalate/(R)-2-methylmalate dehydratase large subunit: leuC (R50071_28000); 3-isopropylmalate/(R)-2-methylmalate dehydratase small subunit: leuD (R50071_27990). Then: (2R,3S)-3-Isopropylmalate <=> 2-Isopropylmaleate + H2O (R04001, EC 4.2.1.33). Catalysed by 3-isopropylmalate/(R)-2-methylmalate dehydratase large subunit: leuC; 3-isopropylmalate/(R)-2-methylmalate dehydratase small subunit: leuD.
3) (2R,3S)-3-Isopropylmalate <=> 4-Methyl-2-oxopentanoate. (2R,3S)-3-Isopropylmalate + NAD+ <=> (2S)-2-Isopropyl-3-oxosuccinate + NADH + H+ (R04426, EC 1.1.1.85). Catalysed by 3-isopropylmalate dehydrogenase: leuB (R50071_27980). Then: 4-Methyl-2-oxopentanoate + CO2 <=> (2S)-2-Isopropyl-3-oxosuccinate (R01652). Non-enzymatic.

## dTDP-L-Rha biosynthesis, Glc-1P => dTDP-L-Rha (module M00793, complete in this genome)
1) D-Glucose 1-phosphate <=> dTDP-glucose. dTTP + D-Glucose 1-phosphate <=> Diphosphate + dTDP-glucose (R02328, EC 2.7.7.24). Catalysed by glucose-1-phosphate thymidylyltransferase: rfbA (R50071_19810).
2) dTDP-glucose <=> dTDP-4-oxo-6-deoxy-D-glucose. dTDP-glucose <=> dTDP-4-oxo-6-deoxy-D-glucose + H2O (R06513, EC 4.2.1.46). Catalysed by dTDP-glucose 4,6-dehydratase: rfbB (R50071_19800).
3) dTDP-4-oxo-6-deoxy-D-glucose <=> dTDP-4-dehydro-beta-L-rhamnose (R06514, EC 5.1.3.13). Catalysed by dTDP-4-dehydrorhamnose 3,5-epimerase: rfbC (R50071_41250).
4) dTDP-4-dehydro-beta-L-rhamnose <=> dTDP-L-rhamnose. dTDP-L-rhamnose + NADP+ <=> dTDP-4-dehydro-beta-L-rhamnose + NADPH + H+ (R02777, EC 1.1.1.133). Catalysed by dTDP-4-dehydrorhamnose reductase: rfbD_1 (R50071_41090), rfbD_2 (R50071_41260).

## Lipoic acid biosynthesis, plants and bacteria, octanoyl-ACP => dihydrolipoyl-E2/H (module M00881, complete in this genome)
1) Octanoyl-[acp] <=> [Lipoyl-carrier protein E2]-N6-octanoyl-L-lysine. Octanoyl-[acp] + Lipoyl-carrier protein E2 <=> [Lipoyl-carrier protein E2]-N6-octanoyl-L-lysine + Acyl-carrier protein (R12427, EC 2.3.1.181). Catalysed by lipoyl(octanoyl) transferase: lipB (R50071_06530).
2) [Lipoyl-carrier protein E2]-N6-octanoyl-L-lysine <=> Enzyme N6-(dihydrolipoyl)lysine. [Lipoyl-carrier protein E2]-N6-octanoyl-L-lysine + [Fe-S] cluster scaffold protein carrying a [4Fe-4S]2+ cluster + 2 S-Adenosyl-L-methionine + 2 Reduced [2Fe-2S] ferredoxin + 8 H+ <=> Enzyme N6-(dihydrolipoyl)lysine + [Fe-S] cluster scaffold protein + 2 Hydrogen sulfide + 4 Fe2+ + 2 L-Methionine + 2 5'-Deoxyadenosine + 2 Oxidized [2Fe-2S] ferredoxin (R12423, EC 2.8.1.8). Catalysed by lipoyl synthase: lipA (R50071_06540).
3) From the substrate of step 1: Octanoyl-[acp] <=> [Glycine cleavage system H]-N6-octanoyl-L-lysine. Octanoyl-[acp] + Glycine cleavage system H <=> [Glycine cleavage system H]-N6-octanoyl-L-lysine + Acyl-carrier protein (R12428, EC 2.3.1.181). Catalysed by lipoyl(octanoyl) transferase: lipB.
4) [Glycine cleavage system H]-N6-octanoyl-L-lysine <=> Dihydrolipoylprotein. [Glycine cleavage system H]-N6-octanoyl-L-lysine + [Fe-S] cluster scaffold protein carrying a [4Fe-4S]2+ cluster + 2 S-Adenosyl-L-methionine + 2 Reduced [2Fe-2S] ferredoxin + 8 H+ <=> Dihydrolipoylprotein + [Fe-S] cluster scaffold protein + 2 Hydrogen sulfide + 4 Fe2+ + 2 L-Methionine + 2 5'-Deoxyadenosine + 2 Oxidized [2Fe-2S] ferredoxin (R12424, EC 2.8.1.8). Catalysed by lipoyl synthase: lipA.

## Serine biosynthesis, glycerate-3P => serine (module M00020, complete in this genome)
1) 3-Phospho-D-glycerate <=> 3-Phosphonooxypyruvate. 3-Phospho-D-glycerate + NAD+ <=> 3-Phosphonooxypyruvate + NADH + H+ (R01513, EC 1.1.1.95). Catalysed by D-3-phosphoglycerate dehydrogenase / 2-oxoglutarate reductase: serA (R50071_46880).
2) 3-Phosphonooxypyruvate <=> O-Phospho-L-serine. O-Phospho-L-serine + 2-Oxoglutarate <=> 3-Phosphonooxypyruvate + L-Glutamate (R04173, EC 2.6.1.52). Catalysed by phosphoserine aminotransferase: R50071_26450.
3) O-Phospho-L-serine <=> L-Serine. O-Phospho-L-serine + H2O <=> L-Serine + Orthophosphate (R00582, EC 3.1.3.3). Catalysed by phosphoserine phosphatase: serB (R50071_10770).

## Ornithine biosynthesis, glutamate => ornithine (module M00028, complete in this genome)
1) L-Glutamate <=> N-Acetyl-L-glutamate. Acetyl-CoA + L-Glutamate <=> CoA + N-Acetyl-L-glutamate (R00259, EC 2.3.1.1). Catalysed by amino-acid N-acetyltransferase: argA (R50071_43130).
2) N-Acetyl-L-glutamate <=> N-Acetyl-L-glutamate 5-phosphate. ATP + N-Acetyl-L-glutamate <=> ADP + N-Acetyl-L-glutamate 5-phosphate (R02649, EC 2.7.2.8). Catalysed by acetylglutamate kinase: argB (R50071_01560).
3) N-Acetyl-L-glutamate 5-phosphate <=> N-Acetyl-L-glutamate 5-semialdehyde. N-Acetyl-L-glutamate 5-semialdehyde + Orthophosphate + NADP+ <=> N-Acetyl-L-glutamate 5-phosphate + NADPH + H+ (R03443, EC 1.2.1.38). Catalysed by N-acetyl-gamma-glutamyl-phosphate reductase: argC (R50071_42410).
4) N-Acetyl-L-glutamate 5-semialdehyde <=> N-Acetylornithine. Reaction R02283.
5) N-Acetylornithine <=> L-Ornithine. Reaction R00669 or R02282.

## Adenine ribonucleotide biosynthesis, IMP => ADP,ATP (module M00049, complete in this genome)
1) IMP <=> N6-(1,2-Dicarboxyethyl)-AMP. Reaction R01135.
2) N6-(1,2-Dicarboxyethyl)-AMP <=> AMP. N6-(1,2-Dicarboxyethyl)-AMP <=> Fumarate + AMP (R01083, EC 4.3.2.2). Catalysed by adenylosuccinate lyase: purB.
3) AMP <=> ADP. ATP + AMP <=> 2 ADP (R00127, EC 2.7.4.3). Catalysed by adenylate kinase: adk (R50071_28130).
4) ADP <=> ATP. ATP + NDP <=> ADP + Nucleoside triphosphate (R00331, EC 2.7.4.6). Catalysed by nucleoside-diphosphate kinase: ndk.

## Pantothenate biosynthesis, valine/L-aspartate => pantothenate (module M00119, complete in this genome)
1) L-Valine <=> 3-Methyl-2-oxobutanoic acid. Reaction R01214 (ilvE), as in step 5 of module M00019.
2) 3-Methyl-2-oxobutanoic acid <=> 2-Dehydropantoate. 5,10-Methylenetetrahydrofolate + 3-Methyl-2-oxobutanoic acid + H2O <=> Tetrahydrofolate + 2-Dehydropantoate (R01226, EC 2.1.2.11). Catalysed by 3-methyl-2-oxobutanoate hydroxymethyltransferase: panB (R50071_12740).
3) 2-Dehydropantoate <=> (R)-Pantoate. Reaction R02472.
4) New starting compound: L-Aspartate <=> beta-Alanine. Reaction R00489.
5) (R)-Pantoate + beta-Alanine <=> Pantothenate. ATP + (R)-Pantoate + beta-Alanine <=> AMP + Diphosphate + Pantothenate (R02473, EC 6.3.2.1). Catalysed by pantoate--beta-alanine ligase: panC (R50071_10580).

## Entner-Doudoroff pathway, glucose-6P => glyceraldehyde-3P + pyruvate (module M00008, complete in this genome)
1) beta-D-Glucose 6-phosphate <=> D-Glucono-1,5-lactone 6-phosphate. beta-D-Glucose 6-phosphate + NADP+ <=> D-Glucono-1,5-lactone 6-phosphate + NADPH + H+ (R02736, EC 1.1.1.363, 1.1.1.49). Catalysed by glucose-6-phosphate 1-dehydrogenase: zwf (R50071_26280).
2) D-Glucono-1,5-lactone 6-phosphate <=> 6-Phospho-D-gluconate. D-Glucono-1,5-lactone 6-phosphate + H2O <=> 6-Phospho-D-gluconate (R02035, EC 3.1.1.31). Catalysed by 6-phosphogluconolactonase: pgl (R50071_26270); 6-phosphogluconolactonase: R50071_29450.
3) 6-Phospho-D-gluconate <=> 2-Dehydro-3-deoxy-6-phospho-D-gluconate. 6-Phospho-D-gluconate <=> 2-Dehydro-3-deoxy-6-phospho-D-gluconate + H2O (R02036, EC 4.2.1.12). Catalysed by phosphogluconate dehydratase: edd (R50071_26260).
4) 2-Dehydro-3-deoxy-6-phospho-D-gluconate <=> D-Glyceraldehyde 3-phosphate + Pyruvate. Reaction R05605.

## Phthalate degradation, phthalate => protocatechuate (module M00623, complete in this genome)
1) Phthalate <=> cis-4,5-Dihydroxycyclohexa-1(6),2-diene-1,2-dicarboxylate. Phthalate + Oxygen + NADH + H+ <=> cis-4,5-Dihydroxycyclohexa-1(6),2-diene-1,2-dicarboxylate + NAD+ (R03630, EC 1.14.12.7). Catalysed by phthalate 4,5-dioxygenase: R50071_44690; phthalate 4,5-dioxygenase reductase component: R50071_44700.
2) cis-4,5-Dihydroxycyclohexa-1(6),2-diene-1,2-dicarboxylate <=> 4,5-Dihydroxyphthalate. cis-4,5-Dihydroxycyclohexa-1(6),2-diene-1,2-dicarboxylate + NAD+ <=> 4,5-Dihydroxyphthalate + NADH + H+ (R05275, EC 1.3.1.64). Catalysed by phthalate 4,5-cis-dihydrodiol dehydrogenase: R50071_44710.
3) 4,5-Dihydroxyphthalate <=> 3,4-Dihydroxybenzoate. 4,5-Dihydroxyphthalate <=> 3,4-Dihydroxybenzoate + CO2 (R01635, EC 4.1.1.55). Catalysed by 4,5-dihydroxyphthalate decarboxylase: R50071_44720.

## Cysteine biosynthesis, serine => cysteine (module M00021, complete in this genome)
1) L-Serine <=> O-Acetyl-L-serine. L-Serine + Acetyl-CoA <=> O-Acetyl-L-serine + CoA (R00586, EC 2.3.1.30). Catalysed by serine O-acetyltransferase: R50071_05700, cysE_1 (R50071_10830), cysE_2 (R50071_12840).
2) O-Acetyl-L-serine + Hydrogen sulfide <=> L-Cysteine. O-Acetyl-L-serine + Hydrogen sulfide <=> L-Cysteine + Acetate (R00897, EC 2.5.1.47). Catalysed by cysteine synthase: cysK (R50071_40250).

## Glutathione biosynthesis, glutamate => glutathione (module M00118, complete in this genome)
1) L-Glutamate <=> gamma-L-Glutamyl-L-cysteine. ATP + L-Glutamate + L-Cysteine <=> ADP + Orthophosphate + gamma-L-Glutamyl-L-cysteine (R00894, EC 6.3.2.2). Catalysed by glutamate---cysteine ligase: gshA (R50071_47870).
2) gamma-L-Glutamyl-L-cysteine <=> Glutathione. ATP + gamma-L-Glutamyl-L-cysteine + Glycine <=> ADP + Orthophosphate + Glutathione (R00497, EC 6.3.2.3). Catalysed by glutathione synthase: gshB (R50071_04640).

## Proline biosynthesis, glutamate => proline (module M00015, complete in this genome)
1) L-Glutamate <=> L-Glutamyl 5-phosphate. ATP + L-Glutamate <=> ADP + L-Glutamyl 5-phosphate (R00239, EC 2.7.2.11). Catalysed by glutamate 5-kinase: proB (R50071_40940).
2) L-Glutamyl 5-phosphate <=> L-Glutamate 5-semialdehyde. Reaction R03313.
3) L-Glutamate 5-semialdehyde <=> (S)-1-Pyrroline-5-carboxylate. L-Glutamate 5-semialdehyde <=> (S)-1-Pyrroline-5-carboxylate + H2O (R03314). Non-enzymatic.
4) (S)-1-Pyrroline-5-carboxylate <=> L-Proline. L-Proline + NADP+ <=> (S)-1-Pyrroline-5-carboxylate + NADPH + H+ (R01251, EC 1.5.1.2). Catalysed by pyrroline-5-carboxylate reductase: proC (R50071_04710).

## UDP-Glc biosynthesis, Glc => UDP-Glc (module M00549, complete in this genome)
1) alpha-D-Glucose <=> alpha-D-Glucose 6-phosphate. Reaction R01786 or R02189.
2) alpha-D-Glucose 6-phosphate <=> D-Glucose 1-phosphate. D-Glucose 1-phosphate <=> alpha-D-Glucose 6-phosphate (R00959, EC 5.4.2.2). Catalysed by phosphoglucomutase: pgm (R50071_11830).
3) D-Glucose 1-phosphate <=> UDP-glucose. UTP + D-Glucose 1-phosphate <=> Diphosphate + UDP-glucose (R00289, EC 2.7.7.9). Catalysed by UTP--glucose-1-phosphate uridylyltransferase: galU (R50071_41020).

## Phosphatidylethanolamine (PE) biosynthesis, PA => PS => PE (module M00093, complete in this genome)
1) Phosphatidate <=> CDP-diacylglycerol. Reaction R01799.
2) CDP-diacylglycerol <=> Phosphatidylserine. CDP-diacylglycerol + L-Serine <=> CMP + Phosphatidylserine (R01800, EC 2.7.8.8). Catalysed by CDP-diacylglycerol---serine O-phosphatidyltransferase: pssA (R50071_42690).
3) Phosphatidylserine <=> Phosphatidylethanolamine. Phosphatidylserine <=> Phosphatidylethanolamine + CO2 (R02055, EC 4.1.1.65). Catalysed by phosphatidylserine decarboxylase: R50071_05010.

## Proline degradation, proline => glutamate (module M00970, complete in this genome)
1) L-Proline <=> (S)-1-Pyrroline-5-carboxylate. L-Proline + Quinone <=> (S)-1-Pyrroline-5-carboxylate + Hydroquinone (R01253, EC 1.5.5.2). Catalysed by RHH-type transcriptional regulator, proline utilization regulon repressor / proline dehydrogenase / delta 1-pyrroline-5-carboxylate dehydrogenase: putA (R50071_09520).
2) (S)-1-Pyrroline-5-carboxylate <=> L-Glutamate 5-semialdehyde. L-Glutamate 5-semialdehyde <=> (S)-1-Pyrroline-5-carboxylate + H2O (R03314). Non-enzymatic.
3) L-Glutamate 5-semialdehyde <=> L-Glutamate. L-Glutamate 5-semialdehyde + NADP+ + H2O <=> L-Glutamate + NADPH + H+ (R13148, EC 1.2.1.88). Catalysed by RHH-type transcriptional regulator, proline utilization regulon repressor / proline dehydrogenase / delta 1-pyrroline-5-carboxylate dehydrogenase: putA.

## Tetrahydrofolate biosynthesis, GTP => THF (module M00126, partly present)
1) GTP <=> Formamidopyrimidine nucleoside triphosphate. Reaction R00428 (folE), as in step 1 of module M00988.
2) Formamidopyrimidine nucleoside triphosphate <=> 2,5-Diaminopyrimidine nucleoside triphosphate. Reaction R05046 (folE), as in step 2 of module M00988.
3) 2,5-Diaminopyrimidine nucleoside triphosphate <=> 2,5-Diamino-6-(5'-triphosphoryl-3',4'-trihydroxy-2'-oxopentyl)-amino-4-oxopyrimidine. Reaction R05048 (folE), as in step 3 of module M00988.
4) 2,5-Diamino-6-(5'-triphosphoryl-3',4'-trihydroxy-2'-oxopentyl)-amino-4-oxopyrimidine <=> 7,8-Dihydroneopterin 3'-triphosphate. Reaction R04639 (folE), as in step 4 of module M00988.
5) 7,8-Dihydroneopterin 3'-triphosphate <=> Dihydroneopterin phosphate. Reaction R04638.
6) Dihydroneopterin phosphate <=> 7,8-Dihydroneopterin. Reaction R04621.
  Alternative to steps 5-6: 7,8-Dihydroneopterin 3'-triphosphate <=> 7,8-Dihydroneopterin. 7,8-Dihydroneopterin 3'-triphosphate + 3 H2O <=> 7,8-Dihydroneopterin + 3 Orthophosphate (R04620, EC 3.1.3.1). Catalysed by alkaline phosphatase: R50071_40850.
7) 7,8-Dihydroneopterin <=> 6-(Hydroxymethyl)-7,8-dihydropterin. 7,8-Dihydroneopterin <=> Glycolaldehyde + 6-(Hydroxymethyl)-7,8-dihydropterin (R03504, EC 4.1.2.25). Catalysed by 7,8-dihydroneopterin aldolase/epimerase/oxygenase: folB (R50071_09050).
8) 6-(Hydroxymethyl)-7,8-dihydropterin <=> 6-Hydroxymethyl-7,8-dihydropterin diphosphate. ATP + 6-(Hydroxymethyl)-7,8-dihydropterin <=> AMP + 6-Hydroxymethyl-7,8-dihydropterin diphosphate (R03503, EC 2.7.6.3). Catalysed by 2-amino-4-hydroxy-6-hydroxymethyldihydropteridine diphosphokinase: folK (R50071_12720).
9) From the product of step 7: 6-(Hydroxymethyl)-7,8-dihydropterin <=> Dihydropteroate. 6-(Hydroxymethyl)-7,8-dihydropterin + 4-Aminobenzoate <=> Dihydropteroate + H2O (R03066, EC 2.5.1.15). Catalysed by dihydropteroate synthase: folP (R50071_09590).
10) From the product of step 8: 6-Hydroxymethyl-7,8-dihydropterin diphosphate <=> Dihydropteroate. 6-Hydroxymethyl-7,8-dihydropterin diphosphate + 4-Aminobenzoate <=> Diphosphate + Dihydropteroate (R03067, EC 2.5.1.15). Catalysed by dihydropteroate synthase: folP.
11) Dihydropteroate <=> Dihydrofolate. ATP + Dihydropteroate + L-Glutamate <=> ADP + Orthophosphate + Dihydrofolate (R02237, EC 6.3.2.12, 6.3.2.17). Catalysed by dihydrofolate synthase / folylpolyglutamate synthase: folC (R50071_25430).
12) Dihydrofolate <=> Tetrahydrofolate. Reaction R00936 or R00939.

## Pentose phosphate pathway (Pentose phosphate cycle) (module M00004, partly present)
1) beta-D-Glucose 6-phosphate <=> D-Glucono-1,5-lactone 6-phosphate. Reaction R02736 (zwf), as in step 1 of module M00008. Alternatively: beta-D-Glucose 6-phosphate + NAD+ <=> D-Glucono-1,5-lactone 6-phosphate + NADH + H+ (R10907, EC 1.1.1.363). Catalysed by glucose-6-phosphate 1-dehydrogenase: zwf.
2) D-Glucono-1,5-lactone 6-phosphate <=> 6-Phospho-D-gluconate. Reaction R02035 (pgl, R50071_29450), as in step 2 of module M00008.
3) 6-Phospho-D-gluconate <=> D-Ribulose 5-phosphate. Reaction R01528 or R10221.
4) D-Ribulose 5-phosphate <=> D-Xylulose 5-phosphate. Reaction R01529 (rpe), as in step 4 of module M00007.
5) From the product of step 3: D-Ribulose 5-phosphate <=> D-Ribose 5-phosphate. Reaction R01056 (rpiA), as in step 5 of module M00007.
6) D-Ribose 5-phosphate + D-Xylulose 5-phosphate <=> Sedoheptulose 7-phosphate + D-Glyceraldehyde 3-phosphate. Reaction R01641 (tkt), as in step 3 of module M00007.
7) Sedoheptulose 7-phosphate + D-Glyceraldehyde 3-phosphate <=> D-Erythrose 4-phosphate + D-Fructose 6-phosphate. Reaction R08575 (tal), as in step 2 of module M00007.
8) D-Erythrose 4-phosphate + D-Xylulose 5-phosphate <=> D-Fructose 6-phosphate + D-Glyceraldehyde 3-phosphate. Reaction R01067 (tkt), as in step 1 of module M00007.
9) D-Fructose 6-phosphate <=> alpha-D-Glucose 6-phosphate. alpha-D-Glucose 6-phosphate <=> D-Fructose 6-phosphate (R13199, EC 5.3.1.9). Catalysed by glucose-6-phosphate isomerase: pgi (R50071_40990).
10) alpha-D-Glucose 6-phosphate <=> beta-D-Glucose 6-phosphate (R02739, EC 5.3.1.9). Catalysed by glucose-6-phosphate isomerase: pgi.

## KDO2-lipid A biosynthesis, Raetz pathway, LpxL-LpxM type (module M00060, partly present)
1) UDP-N-acetyl-alpha-D-glucosamine <=> UDP-3-O-(3-hydroxytetradecanoyl)-N-acetylglucosamine. (3R)-3-Hydroxytetradecanoyl-[acyl-carrier protein] + UDP-N-acetyl-alpha-D-glucosamine <=> Acyl-carrier protein + UDP-3-O-(3-hydroxytetradecanoyl)-N-acetylglucosamine (R04567, EC 2.3.1.129). Catalysed by UDP-N-acetylglucosamine acyltransferase: lpxA (R50071_13900).
2) UDP-3-O-(3-hydroxytetradecanoyl)-N-acetylglucosamine <=> UDP-3-O-(3-hydroxytetradecanoyl)-D-glucosamine. UDP-3-O-(3-hydroxytetradecanoyl)-N-acetylglucosamine + H2O <=> UDP-3-O-(3-hydroxytetradecanoyl)-D-glucosamine + Acetate (R04587, EC 3.5.1.108). Catalysed by UDP-3-O-[3-hydroxymyristoyl] N-acetylglucosamine deacetylase: lpxC (R50071_14390).
3) UDP-3-O-(3-hydroxytetradecanoyl)-D-glucosamine <=> UDP-2,3-bis(3-hydroxytetradecanoyl)glucosamine. UDP-3-O-(3-hydroxytetradecanoyl)-D-glucosamine + (3R)-3-Hydroxytetradecanoyl-[acyl-carrier protein] <=> UDP-2,3-bis(3-hydroxytetradecanoyl)glucosamine + Acyl-carrier protein (R04550, EC 2.3.1.191). Catalysed by UDP-3-O-[3-hydroxymyristoyl] glucosamine N-acyltransferase: lpxD (R50071_13880).
4) UDP-2,3-bis(3-hydroxytetradecanoyl)glucosamine <=> Lipid X. UDP-2,3-bis(3-hydroxytetradecanoyl)glucosamine + H2O <=> UMP + Lipid X (R04549, EC 3.6.1.54). Catalysed by UDP-2,3-diacylglucosamine hydrolase: lpxH (R50071_23250).
